One subsystem of 386414.5 (emmamglass/ProbioticsAndWomensHealth), a genome-scale metabolic model of Hoylesella timonensis: 8 reactions and 11 genes.
The model file names no subsystems; reactions are grouped by the subsystem or pathway that their identifiers have in BiGG, VMH, KEGG or MetaCyc, so a group may be only a fragment of its pathway.
The model names genes by KEGG entries, such as peo:AS203_08895. These are probably homologs, not this organism's own genes.

1. 1-Deoxy-D-Xylulose-5-Phosphate Synthase, EC 2.2.1.7
   Pyruvate + H+ + Glyceraldehyde3-phosphate → CO2 + 1-deoxy-D-xylulose5-phosphate  (cytosol)
   Genes: peo:AS203_08895

2. Hydroxymethylpyrimidine Kinase (Phosphorylating), EC 2.7.1.49
   Toxopyrimidine + ATP ⇌ ADP + H+ + 4-Amino-5-phosphomethyl-2-methylpyrimidine  (cytosol)
   Genes: esi:Exig_0540 or pdn:HMPREF9137_0302 or peo:AS203_08770

3. Hydroxymethylpyrimidine Phosphokinase, EC 2.7.4.7
   4-Amino-5-phosphomethyl-2-methylpyrimidine + ATP ⇌ 4-Amino-2-methyl-5-diphosphomethylpyrimidine + ADP  (cytosol)
   Genes: esi:Exig_0540 or pdn:HMPREF9137_0302 or peo:AS203_08770

4. Tmp-Ppase, EC 2.5.1.3
   4-Methyl-5--2-phosphoethyl-thiazole + H+ + 4-Amino-2-methyl-5-diphosphomethylpyrimidine ⇌ PPi + Thiamine phosphate  (cytosol)
   Genes: pdt:Prede_0415

5. Rxnqt-4191.D, EC 3.1.3.-, 3.1.3.100, 3.1.3.2
   Thiamine phosphate + H2O → Thiamin + Phosphate + H+  (cytosol)
   Genes: llm:llmg_1854 or pro:HMPREF0669_01077 or psuu:Psuf_007680 or pfus:ADJ77_01240

6. Thiamine Pyrophosphokinase, EC 2.7.6.2
   ATP + Thiamin ⇌ AMP + TPP + H+  (cytosol)
   Genes: poc:NCTC13071_02240

7. Thiamin Diphosphate Phosphohydrolase, EC 3.6.1.15
   TPP + H2O ⇌ Phosphate + H+ + Thiamine phosphate  (cytosol)
   Genes: psuu:Psuf_007680 or pfus:ADJ77_01240

8. ATP:thiamin-phosphate phosphotransferase, EC 2.7.4.16
   ATP + Thiamine phosphate → ADP + TPP  (cytosol)
   Genes: pru:PRU_0311

Genes: llm:llmg_1854, pro:HMPREF0669_01077, psuu:Psuf_007680, pfus:ADJ77_01240, peo:AS203_08895, esi:Exig_0540, pdn:HMPREF9137_0302, peo:AS203_08770, poc:NCTC13071_02240, pru:PRU_0311, pdt:Prede_0415

Subsystem: Thiamine metabolism